# Cardiolipin Biosynthesis CL(a-15:0/a-15:0/17:0/25:0) (SMP0361149)

Organism: Homo sapiens
Category: Metabolite Pathway / Metabolic

## Description
Cardiolipin (CL) is an important component of the inner mitochondrial membrane where it constitutes about 20% of the total lipid composition. It is essential for the optimal function of numerous enzymes that are involved in mitochondrial energy metabolism (Wikipedia). Cardiolipin biosynthesis occurs mainly in the mitochondria, but there also exists an alternative synthesis route for CDP-diacylglycerol that takes place in the endoplasmic reticulum. This second route may supplement this pathway. All membrane-localized enzymes are coloured dark green in the image. First, dihydroxyacetone phosphate (or glycerone phosphate) from glycolysis is used by the cytosolic enzyme glycerol-3-phosphate dehydrogenase [NAD(+)] to synthesize sn-glycerol 3-phosphate. Second, the mitochondrial outer membrane enzyme glycerol-3-phosphate acyltransferase esterifies an acyl-group to the sn-1 position of sn-glycerol 3-phosphate to form 1-acyl-sn-glycerol 3-phosphate (lysophosphatidic acid or LPA). Third, the enzyme 1-acyl-sn-glycerol-3-phosphate acyltransferase converts LPA into phosphatidic acid (PA or 1,2-diacyl-sn-glycerol 3-phosphate) by esterifying an acyl-group to the sn-2 position of the glycerol backbone. PA is then transferred to the inner mitochondrial membrane to continue cardiolipin synthesis. Fourth, magnesium-dependent phosphatidate cytidylyltransferase catalyzes the conversion of PA into CDP-diacylglycerol. Fifth, CDP-diacylglycerol--glycerol-3-phosphate 3-phosphatidyltransferase synthesizes phosphatidylglycerophosphate (PGP). Sixth, phosphatidylglycerophosphatase and protein-tyrosine phosphatase dephosphorylates PGP to form phosphatidylglycerol (PG). Last, cardiolipin synthase catalyzes the synthesis of cardiolipin by transferring a phosphatidyl group from a second CDP-diacylglycerol to PG. It requires a divalent metal cation cofactor.

## Reactions among these elements
1. Dihydroxyacetone phosphate + NADH => Glycerol 3-phosphate + NAD; enzyme: Glycerol-3-phosphate dehydrogenase [NAD(+)], cytoplasmic (GPD1)

## Proteins
Glycerol-3-phosphate dehydrogenase [NAD(+)], cytoplasmic (GPD1, P21695); 1-Acyl-sn-glycerol-3-phosphate acyltransferase epsilon (AGPAT5, Q9NUQ2); Phosphatidate cytidylyltransferase 2 (CDS2, O95674); CDP-diacylglycerol--glycerol-3-phosphate 3-phosphatidyltransferase, mitochondrial (PGS1, Q32NB8); Phosphatidylglycerophosphatase and protein-tyrosine phosphatase 1 (PTPMT1, Q8WUK0); Cardiolipin synthase (CRLS1, Q9UJA2); Glycerol-3-phosphate acyltransferase

## Genes in the diagram
GPAM

## Metabolites
Anteisopentadecanoyl-CoA; CDP-DG(a-15:0/a-15:0); Coenzyme A; Cytidine monophosphate; Cytidine triphosphate; Dihydroxyacetone phosphate; Glycerol 3-phosphate; Hydrogen Ion; NAD; NADH; PG(16:0/16:0); Phosphate; Pyrophosphate; Water

## References
PMID 16678169, PMID 21173190, PMID 22409430, PMID 18238778, PMID 24549054, PMID 7772607, PMID 14702039, PMID 17974005